Pathway: Quorum sensing - Herbaspirillum sp. DW155
KEGG pathway hew02024
Organism: Herbaspirillum sp. DW155 (Prokaryotes > Bacteria > Betaproteobacteria > Herbaspirillum)
The steps and any description are KEGG's general ones. This genome's genes are matched to them by orthology.
Class: Cellular Processes > Cellular community - prokaryotes

Interactions and regulation (reference wiring, genes placed by orthology):
  Key: -> activation, -| inhibition, => induced expression, =| repressed expression, --- binding, -+- dissociation, ..> indirect effect, -/- lost interaction, ... state change.
  HBDW_48630 [glrK] -> HBDW_48610 [glrR] (phosphorylation)

Genes:
  hfq (HBDW_30660): (GenBank) RNA chaperone Hfq [K03666]
  trpE (HBDW_39980): (GenBank) anthranilate synthase component I [K01657; EC 4.1.3.27]
  HBDW_39990: aminodeoxychorismate/anthranilate synthase component II [K01658; EC 4.1.3.27]
  aroG (HBDW_13240): (GenBank) 3-deoxy-7-phosphoheptulonate synthase AroG [K01626; EC 2.5.1.54]
  HBDW_48630: HAMP domain-containing histidine kinase [K07711; EC 2.7.13.3]
  HBDW_48610: sigma 54-interacting transcriptional regulator [K07715]
  flhD (HBDW_31110): (GenBank) flagellar transcriptional regulator FlhD [K02403]
  flhC (HBDW_31100): (GenBank) flagellar transcriptional regulator FlhC [K02402]
  HBDW_38590: response regulator [K07667]
  HBDW_03320: ABC transporter substrate-binding protein [K02055]
  HBDW_05750: ABC transporter substrate-binding protein [K02055]
  HBDW_07630: ABC transporter substrate-binding protein [K02055]
  HBDW_08890: ABC transporter substrate-binding protein [K02055]
  HBDW_25870: ABC transporter substrate-binding protein [K02055]
  HBDW_34830: polyamine ABC transporter substrate-binding protein [K02055]
  HBDW_03280: ABC transporter permease [K02053]
  HBDW_05760: ABC transporter permease [K02053]
  HBDW_05770: ABC transporter permease subunit [K02053]
  HBDW_08870: ABC transporter permease [K02053]
  HBDW_25890: ABC transporter permease [K02053]
  HBDW_34850: ABC transporter permease [K02053]
  HBDW_03270: ABC transporter permease [K02054]
  HBDW_08880: ABC transporter permease [K02054]
  HBDW_25880: ABC transporter permease [K02054]
  HBDW_34840: ABC transporter permease [K02054]
  HBDW_03260: ABC transporter ATP-binding protein [K02052]
  HBDW_05780: ABC transporter ATP-binding protein [K02052]
  HBDW_08900: ABC transporter ATP-binding protein [K02052]
  HBDW_25900: ABC transporter ATP-binding protein [K02052]
  HBDW_34820: ABC transporter ATP-binding protein [K02052]
  HBDW_01720: branched-chain amino acid ABC transporter substrate-binding protein [K01999]
  HBDW_07730: ABC transporter substrate-binding protein [K01999]
  HBDW_08150: branched-chain amino acid ABC transporter substrate-binding protein [K01999]
  HBDW_09730: ABC transporter substrate-binding protein [K01999]
  HBDW_12150: ABC transporter substrate-binding protein [K01999]
  HBDW_15050: branched-chain amino acid ABC transporter substrate-binding protein [K01999]
  HBDW_15110: ABC transporter substrate-binding protein [K01999]
  HBDW_16530: ABC transporter substrate-binding protein [K01999]
  HBDW_22710: ABC transporter substrate-binding protein [K01999]
  HBDW_23910: branched-chain amino acid ABC transporter substrate-binding protein [K01999]
  HBDW_25340: branched-chain amino acid ABC transporter substrate-binding protein [K01999]
  HBDW_26230: ABC transporter substrate-binding protein [K01999]
  HBDW_27460: ABC transporter substrate-binding protein [K01999]
  HBDW_30060: ABC transporter substrate-binding protein [K01999]
  HBDW_31800: ABC transporter substrate-binding protein [K01999]
  HBDW_36010: branched-chain amino acid ABC transporter substrate-binding protein [K01999]
  HBDW_37570: ABC transporter substrate-binding protein [K01999]
  HBDW_40410: branched-chain amino acid ABC transporter substrate-binding protein [K01999]
  HBDW_40790: ABC transporter substrate-binding protein [K01999]
  HBDW_40950: ABC transporter substrate-binding protein [K01999]
  HBDW_41010: ABC transporter substrate-binding protein [K01999]
  HBDW_42580: ABC transporter substrate-binding protein [K01999]
  HBDW_43090: branched-chain amino acid ABC transporter substrate-binding protein [K01999]
  HBDW_47800: ABC transporter substrate-binding protein [K01999]
  HBDW_49220: ABC transporter substrate-binding protein [K01999]
  HBDW_01750: branched-chain amino acid ABC transporter permease [K01997]
  HBDW_07710: branched-chain amino acid ABC transporter permease [K01997]
  HBDW_09740: branched-chain amino acid ABC transporter permease [K01997]
  HBDW_10140: branched-chain amino acid ABC transporter permease [K01997]
  HBDW_12160: branched-chain amino acid ABC transporter permease [K01997]
  HBDW_16540: branched-chain amino acid ABC transporter permease [K01997]
  HBDW_21840: branched-chain amino acid ABC transporter permease [K01997]
  HBDW_22720: branched-chain amino acid ABC transporter permease [K01997]
  HBDW_26220: ABC transporter permease [K01997]
  HBDW_27480: branched-chain amino acid ABC transporter permease [K01997]
  HBDW_30070: branched-chain amino acid ABC transporter permease [K01997]
  HBDW_37560: branched-chain amino acid ABC transporter permease [K01997]
  HBDW_40890: branched-chain amino acid ABC transporter permease [K01997]
  HBDW_41020: branched-chain amino acid ABC transporter permease [K01997]
  HBDW_42560: branched-chain amino acid ABC transporter permease [K01997]
  HBDW_47810: branched-chain amino acid ABC transporter permease [K01997]
  HBDW_49210: branched-chain amino acid ABC transporter permease [K01997]
  HBDW_01760: ABC transporter ATP-binding protein [K01998]
  HBDW_07720: branched-chain amino acid ABC transporter permease [K01998]
  HBDW_09750: branched-chain amino acid ABC transporter permease [K01998]
  HBDW_10150: ABC transporter ATP-binding protein [K01998]
  HBDW_12170: branched-chain amino acid ABC transporter ATP-binding protein/permease [K01995]
  HBDW_16550: branched-chain amino acid ABC transporter ATP-binding protein/permease [K01995]
  HBDW_21850: branched-chain amino acid ABC transporter permease [K01998]
  HBDW_22730: branched-chain amino acid ABC transporter permease [K01998]
  HBDW_27470: branched-chain amino acid ABC transporter permease [K01998]
  HBDW_30080: branched-chain amino acid ABC transporter permease [K01998]
  HBDW_37550: branched-chain amino acid ABC transporter permease [K01998]
  HBDW_40880: branched-chain amino acid ABC transporter permease [K01998]
  HBDW_41030: branched-chain amino acid ABC transporter ATP-binding protein/permease [K01995]
  HBDW_42550: branched-chain amino acid ABC transporter ATP-binding protein/permease [K01995]
  HBDW_47820: branched-chain amino acid ABC transporter permease [K01998]
  HBDW_49200: branched-chain amino acid ABC transporter permease [K01998]
  HBDW_01770: ABC transporter ATP-binding protein [K01995]
  HBDW_07700: ABC transporter ATP-binding protein [K01995]
  HBDW_09760: ABC transporter ATP-binding protein [K01995]
  HBDW_10160: ABC transporter ATP-binding protein [K01995]
  HBDW_21860: ABC transporter ATP-binding protein [K01995]
  HBDW_22740: ABC transporter ATP-binding protein [K01995]
  HBDW_26210: ABC transporter ATP-binding protein [K01995]
  HBDW_27490: ABC transporter ATP-binding protein [K01995]
  HBDW_30090: ABC transporter ATP-binding protein [K01995]
  HBDW_37540: ABC transporter ATP-binding protein [K01995]
  HBDW_40870: ABC transporter ATP-binding protein [K01995]
  HBDW_47830: ABC transporter ATP-binding protein [K01995]
  HBDW_49240: ABC transporter ATP-binding protein [K01995]
  HBDW_01780: ABC transporter ATP-binding protein [K01996]
  HBDW_07750: ABC transporter ATP-binding protein [K01996]
  HBDW_09770: ABC transporter ATP-binding protein [K01996]
  HBDW_10170: ABC transporter ATP-binding protein [K01996]
  HBDW_12180: ABC transporter ATP-binding protein [K01996]
  HBDW_16560: ABC transporter ATP-binding protein [K01996]
  HBDW_21870: ABC transporter ATP-binding protein [K01996]
  HBDW_22750: ATP-binding cassette domain-containing protein [K01996]
  HBDW_26200: ABC transporter ATP-binding protein [K01996]
  HBDW_27450: ABC transporter ATP-binding protein [K01996]
  HBDW_30100: ABC transporter ATP-binding protein [K01996]
  HBDW_37530: ABC transporter ATP-binding protein [K01996]
  HBDW_40860: ABC transporter ATP-binding protein [K01996]
  HBDW_41040: ABC transporter ATP-binding protein [K01996]
  HBDW_42540: ABC transporter ATP-binding protein [K01996]
  HBDW_47840: ABC transporter ATP-binding protein [K01996]
  HBDW_49230: ABC transporter ATP-binding protein [K01996]
  HBDW_27500: AMP-binding protein [K01897; EC 6.2.1.3]
  HBDW_39560: long-chain fatty acid--CoA ligase [K01897; EC 6.2.1.3]
  HBDW_10810: response regulator [K13815]
  HBDW_27510: Crp/Fnr family transcriptional regulator [K10914]
  ribA (HBDW_48990): (GenBank) GTP cyclohydrolase II [K01497; EC 3.5.4.25]
  ribD (HBDW_37500): (GenBank) bifunctional diaminohydroxyphosphoribosylaminopyrimidine deaminase/5-amino-6-(5-phosphoribosylamino)uracil reductase RibD [K11752; EC 3.5.4.26, 1.1.1.193]
  HBDW_04890: efflux transporter outer membrane subunit [K18139]
  adeC (HBDW_12310): (GenBank) AdeC/AdeK/OprM family multidrug efflux complex outer membrane factor [K18139]
  HBDW_14180: efflux transporter outer membrane subunit [K18139]
  HBDW_16820: efflux transporter outer membrane subunit [K18139]
  HBDW_20420: efflux transporter outer membrane subunit [K18139]
  HBDW_26620: efflux transporter outer membrane subunit [K18139]
  HBDW_28160: efflux transporter outer membrane subunit [K18139]
  HBDW_28800: efflux transporter outer membrane subunit [K18139]
  HBDW_33680: efflux transporter outer membrane subunit [K18139]
  HBDW_35760: efflux transporter outer membrane subunit [K18139]
  HBDW_47460: efflux transporter outer membrane subunit [K18139]
  HBDW_09490: ABC transporter substrate-binding protein [K02035]
  HBDW_14240: ABC transporter substrate-binding protein [K02035]
  HBDW_14670: ABC transporter substrate-binding protein [K02035]
  HBDW_17120: ABC transporter substrate-binding protein [K02035]
  HBDW_24940: ABC transporter substrate-binding protein [K02035]
  HBDW_32860: ABC transporter substrate-binding protein [K02035]
  HBDW_09500: ABC transporter permease [K02033]
  HBDW_14250: ABC transporter permease [K02033]
  HBDW_14630: ABC transporter permease [K02033]
  HBDW_17110: ABC transporter permease [K02033]
  HBDW_24920: ABC transporter permease [K02033]
  HBDW_32850: ABC transporter permease [K02033]
  HBDW_09510: ABC transporter permease [K02034]
  HBDW_14260: ABC transporter permease [K02034]
  HBDW_14640: ABC transporter permease [K02034]
  HBDW_17100: ABC transporter permease [K02034]
  HBDW_24910: ABC transporter permease [K02034]
  HBDW_32840: ABC transporter permease [K02034]
  HBDW_09520: ABC transporter ATP-binding protein [K02031]
  HBDW_14270: ATP-binding cassette domain-containing protein [K02031]
  HBDW_14650: ABC transporter ATP-binding protein [K02031]
  HBDW_17090: ABC transporter ATP-binding protein [K02031]
  HBDW_24900: ABC transporter ATP-binding protein [K02031]
  HBDW_32830: ABC transporter ATP-binding protein [K02031]
  HBDW_14660: ATP-binding cassette domain-containing protein [K02032]
  HBDW_17080: dipeptide ABC transporter ATP-binding protein [K02032]
  HBDW_24890: ATP-binding cassette domain-containing protein [K02032]
  HBDW_32820: ATP-binding cassette domain-containing protein [K02032]
  yidC (HBDW_44760): (GenBank) membrane protein insertase YidC [K03217]
  secE (HBDW_00990): (GenBank) preprotein translocase subunit SecE [K03073]
  secG (HBDW_16340): (GenBank) preprotein translocase subunit SecG [K03075]
  secY (HBDW_01330): (GenBank) preprotein translocase subunit SecY [K03076]
  yajC (HBDW_10840): (GenBank) preprotein translocase subunit YajC [K03210]
  secA (HBDW_03110): (GenBank) preprotein translocase subunit SecA [K03070; EC 7.4.2.8]
  ftsY (HBDW_42800): (GenBank) signal recognition particle-docking protein FtsY [K03110]
  secB (HBDW_01590): (GenBank) protein-export chaperone SecB [K03071]
  ffh (HBDW_03520): (GenBank) signal recognition particle protein [K03106; EC 3.6.5.4]
  HBDW_27850: phospholipase C, phosphocholine-specific [K01114; EC 3.1.4.3]
